One subsystem of carve_LBmedium_Btheta (inestm28/BioinformaticsDissertation2022), a genome-scale metabolic model of an organism or community that the file does not name: 10 reactions and 12 genes.
The model file names no subsystems; reactions are grouped by the subsystem or pathway that their identifiers have in BiGG, VMH, KEGG or MetaCyc, so a group may be only a fragment of its pathway.

1. D-serine dehydrogenase
   Nicotinamide adenine dinucleotide phosphate + D-Serine <=> 2-Aminomalonate semialdehyde + H+ + Nicotinamide adenine dinucleotide phosphate - reduced  (cytosol)
   Genes: WP_011107255.1

2. L-serine dehydrogenase, EC 1.1.1.276
   Nicotinamide adenine dinucleotide phosphate + L-Serine <=> 2-Aminomalonate semialdehyde + H+ + Nicotinamide adenine dinucleotide phosphate - reduced  (cytosol)
   Genes: WP_011107255.1

3. Glycerate kinase, EC 2.7.1.165, 2.7.1.31
   ATP + (R)-Glycerate => D-Glycerate 2-phosphate + ADP + H+  (cytosol)
   Genes: WP_011107778.1

4. Phosphoglycerate dehydrogenase, EC 1.1.1.95
   3-Phospho-D-glycerate + Nicotinamide adenine dinucleotide => 3-Phosphohydroxypyruvate + H+ + Nicotinamide adenine dinucleotide - reduced  (cytosol)
   Genes: WP_008765870.1

5. Phosphoserine transaminase, EC 2.6.1.52
   3-Phosphohydroxypyruvate + L-Glutamate => 2-Oxoglutarate + O-Phospho-L-serine  (cytosol)
   Genes: WP_008763483.1

6. Phosphoserine phosphatase (L-serine), EC 3.1.3.3
   H2O + O-Phospho-L-serine => Phosphate + L-Serine  (cytosol)
   Genes: WP_008765689.1 or WP_011108468.1

7. Glycine hydroxymethyltransferase, reversible, EC 2.1.2.1
   L-Serine + 5,6,7,8-Tetrahydrofolate <=> Glycine + H2O + 5,10-Methylenetetrahydrofolate  (cytosol)
   Genes: WP_011107424.1

8. Glycine C-acetyltransferase, EC 2.3.1.29, 2.3.1.37
   Acetyl-CoA + Glycine <=> L-2-Amino-3-oxobutanoate + Coenzyme A  (cytosol)
   Genes: WP_008761538.1 or WP_011107743.1

9. L-serine deaminase, EC 4.3.1.15, 4.3.1.17, 4.3.1.19
   L-Serine => Ammonium + Pyruvate  (cytosol)
   Genes: WP_022470187.1

10. L-threonine dehydrogenase, EC 1.1.1.103
   Nicotinamide adenine dinucleotide + L-Threonine => L-2-Amino-3-oxobutanoate + H+ + Nicotinamide adenine dinucleotide - reduced  (cytosol)
   Genes: WP_008762406.1 or WP_225026697.1

Subsystem: Glycine and Serine Metabolism